Path2Models BMID000000141834: Biosynthesis of ansamycins
Organism: Corynebacterium diphtheriae (strain INCA 402)
1 reaction and 1 gene.
The model assigns no subsystems; reactions are grouped by the KEGG pathway of their KEGG reaction, so a group may be only a fragment of its pathway. Arrows are two-way because the pipeline did not curate directions.

reaction | equation | compartment | EC | gene rule | PMID
MNXR60191_i: sedoheptulose-7-phosphate:D-glyceraldehyde-3-phosphate glycolaldehydetransferase | sedoheptulose 7-phosphate(2-) + 1-deoxy-1-imino-D-erythrose 4-phosphate ⇌ 3-amino-3-deoxy-D-fructose 6-phosphate + D-ribose 5-phosphate | intracellular | 2.2.1.-, 2.2.1.1 | CDB402_1206 | -